Lipopolysaccharide biosynthesis in Vibrio campbellii ATCC BAA-1116
Subsystem of KBase model GCF_000017705.1, a genome-scale metabolic model of Vibrio campbellii ATCC BAA-1116. It holds 18 reactions and 14 genes.
The model file names no subsystems; reactions are grouped by the subsystem or pathway that their identifiers have in BiGG, VMH, KEGG or MetaCyc, so a group may be only a fragment of its pathway.

reaction | equation | compartment | EC | gene rule | PMID
phosphoenolpyruvate:D-arabinose-5-phosphate C-(1-carboxyvinyl)transferase (phosphate-hydrolysing, 2-carboxy-2-oxoethyl-forming) | H2O + Phosphoenolpyruvate + D-Arabinose5-phosphate => Phosphate + 3-Deoxy-D-manno-octulosonate8-phosphate | cytosol | 2.5.1.55, 4.1.2.16 | VIBHAR_RS05935 | -
3-Deoxy-D-manno-octulosonate-8-phosphate 8-phosphohydrolase | H2O + 3-Deoxy-D-manno-octulosonate8-phosphate => Phosphate + KDO | cytosol | 3.1.3.45 | - | -
CTP:3-deoxy-D-manno-octulosonate cytidylyltransferase | CTP + KDO => PPi + H+ + CMP-KDO | cytosol | 2.7.7.38 | VIBHAR_RS07240 | -
CMP-3-deoxy-D-manno-oct-2-ulosonate:(KDO)-lipid IVA 3-deoxy-D-manno-oct-2-ulosonate transferase | CMP-KDO + KDO-lipid IV(A) => CMP + H+ + kdo2-lipid iva | cytosol | 2.4.99.13 | - | -
Endotoxin Synthesis (lauroyl transferase) | kdo2-lipid iva + Dodecanoyl-ACP => Lauroyl-KDO2-lipid IV(A) + ACP | cytosol | 2.3.1.-, 2.3.1.241 | VIBHAR_RS16145 and VIBHAR_RS11660 and VIBHAR_RS03040 and VIBHAR_RS03195 | -
Endotoxin Synthesis (myristoyl transferase) | Lauroyl-KDO2-lipid IV(A) + Myristoyl-ACP => kdo2-lipid a + ACP | cytosol | 2.3.1.- | - | -
CMP-3-deoxy-D-manno-oct-2-ulosonate:lipid IVA 3-deoxy-D-manno-oct-2-ulosonate transferase | CMP-KDO + Lipid IV(A) => CMP + H+ + KDO-lipid IV(A) | cytosol | 2.4.99.12 | - | -
(R)-3-Hydroxytetradecanoly-[acyl-carrier-protein]:UDP-N-acetyl-glucosamine 3-O-(3-hydroxytetradecanoyl)transferase | UDP-N-acetylglucosamine + H+ + HMA => UDP-3-O-(beta-hydroxymyristoyl)-N-acetylglucosamine + ACP | cytosol | 2.3.1.129 | VIBHAR_RS15065 | -
UDP-3-O-[(3R)-3-hydroxymyristoyl]-N-acetylglucosamine amidohydrolase | H2O + UDP-3-O-(beta-hydroxymyristoyl)-N-acetylglucosamine <=> Acetate + UDP-3-O-(beta-hydroxymyristoyl)-D-glucosamine | cytosol | 3.5.1.108 | VIBHAR_RS04300 | -
(3R)-3-hydroxymyristoyl-[acyl-carrier protein]:UDP-3-O-[(3R)-3-hydroxymyristoyl]-alpha-D-glucosamine N-acetyltransferase | UDP-3-O-(beta-hydroxymyristoyl)-D-glucosamine + HMA => UDP-2,3-bis(3-hydroxytetradecanoyl)glucosamine + ACP | cytosol | 2.3.1.191 | VIBHAR_RS15075 | -
UDP-2,3-bis(3-hydroxytetradecanoyl)glucosamine:2,3-bis-(3-hydroxytetradecanoyl)-alpha-D-glucosaminyl-1-phosphate 2,3-bis(3-hydroxytetradecanoyl)-glucosaminyltransferase | UDP-2,3-bis(3-hydroxytetradecanoyl)glucosamine + Lipid X <=> UDP + Lipid A disaccharide | cytosol | 2.4.1.182 | VIBHAR_RS15060 | -
ATP:2,3,2',3'-tetrakis(3-hydroxytetradecanoyl)-D-glucosaminyl-beta-D-1,6-glucosaminyl-alpha-phosphate 4-O'-phosphotransferase | ATP + Lipid A disaccharide <=> ADP + H+ + Lipid IV(A) | cytosol | 2.7.1.130 | VIBHAR_RS07230 | -
UDP-2,3-bis[(3R)-3-hydroxymyristoyl]-alpha-D-glucosamine 2,3-bis[(3R)-3-hydroxymyristoyl]-beta-D-glucosaminyl 1-phosphate phosphohydrolase | H2O + UDP-2,3-bis(3-hydroxytetradecanoyl)glucosamine => 2 H+ + UMP + Lipid X | cytosol | 3.6.1.54 | VIBHAR_RS08640 | -
D-glycero-beta-D-manno-heptose-7-phosphate aldose-ketose-isomerase | Sedoheptulose7-phosphate => D-Glycero-D-manno-heptose7-phosphate | cytosol | 5.3.1.28 | - | -
ATP:D-glycero-beta-D-manno-heptose 7-phosphate 1-phosphotransferase | ATP + D-Glycero-D-manno-heptose7-phosphate => ADP + H+ + D-Glycero-D-manno-heptose1-7-bisphosphate | cytosol | 2.7.1.167 | - | -
D-glycero-beta-D-manno-heptose 1,7-bisphosphate 7-phosphohydrolase | H2O + D-Glycero-D-manno-heptose1-7-bisphosphate => Phosphate + D-Glycero-D-manno-heptose1-phosphate | cytosol | 3.1.3.82 | VIBHAR_RS05690 | -
ATP:D-glycero-beta-D-manno-heptose 1-phosphate adenylyltransferase | ATP + D-Glycero-D-manno-heptose1-phosphate => PPi + ADP-D-glycero-D-manno-heptose | cytosol | 2.7.7.70 | - | -
ADP-D-glycero-D-manno-heptose 6-epimerase | ADP-D-glycero-D-manno-heptose <=> ADP-L-glycero-D-manno-heptose | cytosol | 5.1.3.20 | VIBHAR_RS03200 | -